Vitamin B6 metabolism in Salmonella enterica subsp enterica serovar Gallinarum str 287 91
Subsystem of AGORA2 Salmonella enterica subsp enterica serovar Gallinarum str 287 91, a genome-scale metabolic model of Salmonella enterica subsp enterica serovar Gallinarum str 287 91, version 2.01. It holds 15 reactions and 24 genes.

1. Erythrose 4-phosphate dehydrogenase, EC 1.2.1.72
   D-Erythrose 4-phosphate + Water + Nicotinamide adenine dinucleotide <=> 4-Phospho-D-erythronate + 2 proton + Nicotinamide adenine dinucleotide - reduced  (cytosol)
   Genes: SG_RS09260 or (SG_RS14920 or WP_000218343.1)

2. Erythronate 4-phosphate (4per) dehydrogenase, EC 1.1.1.290
   4-Phospho-D-erythronate + Nicotinamide adenine dinucleotide <=> proton + Nicotinamide adenine dinucleotide - reduced + 2-Oxo-3-hydroxy-4-phosphobutanoate  (cytosol)
   Genes: 550538.5.2544_3.peg or 550538.5.3134_4.peg

3. O-Phospho-4-hydroxy-L-threonine:2-oxoglutarate aminotransferase, EC 2.6.1.52
   L-glutamate + 2-Oxo-3-hydroxy-4-phosphobutanoate <=> 2-Oxoglutarate + O-Phospho-4-hydroxy-L-threonine  (cytosol)
   Genes: 550538.5.982.peg

4. 4-Hydroxy-L-threonine synthase, EC 4.2.3.1
   Water + O-Phospho-4-hydroxy-L-threonine => 4-Hydroxy-L-threonine + hydrogenphosphate  (cytosol)
   Genes: WP_000781108.1 or SG_RS00020

5. NAD-dependent threonine 4-phosphate dehydrogenase, EC 1.1.1.262
   Nicotinamide adenine dinucleotide + O-Phospho-4-hydroxy-L-threonine <=> 2-Amino-3-oxo-4-phosphonooxybutyrate + proton + Nicotinamide adenine dinucleotide - reduced  (cytosol)
   Genes: 550538.5.100_6.peg or 550538.5.181_7.peg

6. 4-hydroxythreonine-4-phosphate dehydrogenase, EC 1.1.1.262
   2-Amino-3-oxo-4-phosphonooxybutyrate + proton => 3-Amino-2-oxopropyl phosphate + Carbon dioxide  (cytosol)
   Genes: WP_000448743.1 or SG_RS00840 or SG_RS00460

7. pyridoxine 5-phosphate synthase, EC 2.6.99.2
   3-Amino-2-oxopropyl phosphate + 1-deoxy-D-xylulose 5-phosphate => 2 Water + proton + Pyridoxine 5-phosphate + hydrogenphosphate  (cytosol)
   Genes: 550538.5.2767.peg

8. Pyridoxine 5-Phosphate Oxidase, EC 1.4.3.5
   O2 + Pyridoxine 5-phosphate => Hydrogen peroxide + Pyridoxal 5-phosphate  (cytosol)
   Genes: 550538.5.1774.peg

9. Pyridoxal 5-Phosphate Phosphatase, EC 3.1.3.74
   Water + Pyridoxal 5-phosphate => hydrogenphosphate + Pyridoxal  (cytosol)
   Genes: 550538.5.3620_16.peg

10. Pyridoxal Kinase, EC 2.7.1.35
   ATP + Pyridoxal => ADP + proton + Pyridoxal 5-phosphate  (cytosol)
   Genes: 550538.5.1772_11.peg or 550538.5.2614_11.peg

11. pyridoxine 5-phosphate oxidase (anaerboic, EC 1.4.3.5
   Nicotinamide adenine dinucleotide + Pyridoxine 5-phosphate => proton + Nicotinamide adenine dinucleotide - reduced + Pyridoxal 5-phosphate  (cytosol)

12. 4-(phosphonooxy)threonine:NAD oxidoreductase
   Nicotinamide adenine dinucleotide + O-Phospho-4-hydroxy-L-threonine <=> 3-Amino-2-oxopropyl phosphate + Carbon dioxide + Nicotinamide adenine dinucleotide - reduced  (cytosol)
   Genes: WP_000448743.1 or SG_RS00840 or SG_RS00460

13. Pyridoxamine Kinase, EC 2.7.1.35
   ATP + Pyridoxamine => ADP + proton + Pyridoxamine 5-phosphate  (cytosol)
   Genes: (WP_000789739.1 or SG_RS08420 or SG_RS12415) or (WP_000241685.1 or SG_RS00015)

14. Pyridoxamine 5-Phosphate Oxidase, EC 1.4.3.5
   Water + O2 + Pyridoxamine 5-phosphate => Hydrogen peroxide + Ammonium + Pyridoxal 5-phosphate  (cytosol)
   Genes: SG_RS08430

15. Pyridoxine Kinase, EC 2.7.1.35
   ATP + Pyridoxine => ADP + proton + Pyridoxine 5-phosphate  (cytosol)
   Genes: (WP_000789739.1 or SG_RS08420 or SG_RS12415) or (SG_RS00015 or WP_000241685.1)

Genes: WP_000781108.1, SG_RS00020, WP_000448743.1, SG_RS00840, SG_RS00460, SG_RS09260, SG_RS14920, WP_000218343.1, 550538.5.982.peg, 550538.5.1774.peg, 550538.5.2767.peg, 550538.5.2544_3.peg, 550538.5.3134_4.peg, 550538.5.100_6.peg, 550538.5.181_7.peg, SG_RS08430, WP_000789739.1, SG_RS08420, SG_RS12415, WP_000241685.1, SG_RS00015, 550538.5.1772_11.peg, 550538.5.2614_11.peg, 550538.5.3620_16.peg